One subsystem of AGORA 1.03 Clostridium saccharogumia DSM 17460, a genome-scale metabolic model of Clostridium saccharogumia DSM 17460: 118 reactions and 4 genes.

1. 3-hydroxyacyl-[acyl-carrier-protein] dehydratase (n-C12:1), EC 4.2.1.61
   (R)-3-hydroxy-cis-dodec-5-enoyl-[acyl-carrier protein] → H2O + trans-3-cis-5-dodecenoyl-[acyl-carrier protein]  (cytosol)

2. enoyl-[acyl-carrier-protein] reductase (NADH) (n-C12:1), EC 1.3.1.9
   H+ + NADH + trans-3-cis-5-dodecenoyl-[acyl-carrier protein] → cis-dodec-5-enoyl-[acyl-carrier protein] (n-C12:1) + NAD+  (cytosol)

3. 3-oxoacyl-[acyl-carrier-protein] synthase (n-C14:1), EC 2.3.1.41
   cis-dodec-5-enoyl-[acyl-carrier protein] (n-C12:1) + H+ + Malonyl-[acyl-carrier protein] → 3-oxo-cis-myristol-7-eoyl-[acyl-carrier protein] + acyl carrier protein + CO2  (cytosol)

4. acyl-[acyl-carrier-protein] synthetase  (n-C18:0), EC 6.2.1.20
   acyl carrier protein + ATP + octadecanoate (n-C18:0) → AMP + Octadecanoyl-ACP (n-C18:0ACP) + Diphosphate  (cytosol)

5. acyl-[acyl-carrier-protein] synthetase  (n-C12:0), EC 6.2.1.
   acyl carrier protein + ATP + laurate → AMP + Dodecanoyl-ACP (n-C12:0ACP) + Diphosphate  (cytosol)

6. 3-oxoacyl-[acyl-carrier-protein] synthase (n-C14:0), EC 2.3.1.86
   Dodecanoyl-ACP (n-C12:0ACP) + H+ + Malonyl-[acyl-carrier protein] → 3-Oxotetradecanoyl-[acyl-carrier protein] + acyl carrier protein + CO2  (cytosol)
   Genes: g.240337.CDS.2432 and g.240337.CDS.2256

7. 3-oxoacyl-[acyl-carrier-protein] reductase (n-C14:0), EC 1.1.1.100, 2.3.1.-, 2.3.1.85
   3-Oxotetradecanoyl-[acyl-carrier protein] + H+ + NADPH ⇌ (R)-3-Hydroxytetradecanoyl-[acyl-carrier protein] + NADP+  (cytosol)
   Genes: g.240337.CDS.2341

8. 3-hydroxyacyl-[acyl-carrier-protein] dehydratase (n-C14:0), EC 2.3.1.-, 2.3.1.85, 2.3.1.86
   (R)-3-Hydroxytetradecanoyl-[acyl-carrier protein] → H2O + trans-Tetradec-2-enoyl-[acyl-carrier protein]  (cytosol)

9. enoyl-[acyl-carrier-protein] reductase (NADH) (n-C14:0), EC 2.3.1.-
   H+ + NADH + trans-Tetradec-2-enoyl-[acyl-carrier protein] → Myristoyl-ACP (n-C14:0ACP) + NAD+  (cytosol)

10. 3-oxoacyl-[acyl-carrier-protein] synthase (n-C16:0), EC 2.3.1.86
   H+ + Malonyl-[acyl-carrier protein] + Myristoyl-ACP (n-C14:0ACP) → 3-Oxohexadecanoyl-[acyl-carrier protein] + acyl carrier protein + CO2  (cytosol)
   Genes: g.240337.CDS.2256 and g.240337.CDS.2432

11. 3-oxoacyl-[acyl-carrier-protein] reductase (n-C16:0), EC 1.1.1.100, 2.3.1.-, 2.3.1.85
   3-Oxohexadecanoyl-[acyl-carrier protein] + H+ + NADPH ⇌ R-3-hydroxypalmitoyl-[acyl-carrier protein] + NADP+  (cytosol)
   Genes: g.240337.CDS.2341

12. 3-hydroxyacyl-[acyl-carrier-protein] dehydratase (n-C16:0), EC 2.3.1.-, 2.3.1.85, 2.3.1.86
   R-3-hydroxypalmitoyl-[acyl-carrier protein] → H2O + trans-Hexadec-2-enoyl-[acyl-carrier protein]  (cytosol)

13. enoyl-[acyl-carrier-protein] reductase (NADH) (n-C16:0), EC 1.3.1.9
   H+ + NADH + trans-Hexadec-2-enoyl-[acyl-carrier protein] → NAD+ + Palmitoyl-ACP (n-C16:0ACP)  (cytosol)

14. 3-oxoacyl-[acyl-carrier-protein] synthase (n-C18:0), EC 2.3.1.41
   H+ + Malonyl-[acyl-carrier protein] + Palmitoyl-ACP (n-C16:0ACP) → 3-Oxooctadecanoyl-[acyl-carrier protein] + acyl carrier protein + CO2  (cytosol)
   Genes: g.240337.CDS.2432 and g.240337.CDS.2256

15. 3-oxoacyl-[acyl-carrier-protein] reductase (n-C18:0), EC 1.1.1.100
   3-Oxooctadecanoyl-[acyl-carrier protein] + H+ + NADPH ⇌ (R)-3-Hydroxyoctadecanoyl-[acyl-carrier protein] + NADP+  (cytosol)
   Genes: g.240337.CDS.2341

16. 3-hydroxyacyl-[acyl-carrier-protein] dehydratase (n-C18:0), EC 2.3.1.-, 4.2.1.-, 4.2.1.61
   (R)-3-Hydroxyoctadecanoyl-[acyl-carrier protein] → H2O + trans-octadec-2-enoyl-[acyl-carrier protein]  (cytosol)

17. enoyl-[acyl-carrier-protein] reductase (NADH) (n-C18:0), EC 1.3.1.9
   H+ + NADH + trans-octadec-2-enoyl-[acyl-carrier protein] → NAD+ + Octadecanoyl-ACP (n-C18:0ACP)  (cytosol)

18. 3-hydroxy-palmetoyl-ACP synthesis
   2 H+ + Malonyl-[acyl-carrier protein] + Myristoyl-ACP (n-C14:0ACP) + NADPH → R-3-hydroxypalmitoyl-[acyl-carrier protein] + acyl carrier protein + CO2 + NADP+  (cytosol)

19. 3-hydroxyacyl-[acyl-carrier-protein] dehydratase (n-C14:1), EC 4.2.1.61
   (R)-3-hydroxy-cis-myristol-7-eoyl-[acyl-carrier protein] → H2O + trans-3-cis-7-myristoleoyl-[acyl-carrier protein]  (cytosol)

20. enoyl-[acyl-carrier-protein] reductase (NADH) (n-C14:1), EC 1.3.1.9
   H+ + NADH + trans-3-cis-7-myristoleoyl-[acyl-carrier protein] → NAD+ + cis-tetradec-7-enoyl-[acyl-carrier protein] (n-C14:1)  (cytosol)

21. 3-oxoacyl-[acyl-carrier-protein] synthase (n-C16:1), EC 2.3.1.41
   H+ + Malonyl-[acyl-carrier protein] + cis-tetradec-7-enoyl-[acyl-carrier protein] (n-C14:1) → 3-oxo-cis-palm-9-eoyl-[acyl-carrier protein] + acyl carrier protein + CO2  (cytosol)

22. 3-hydroxyacyl-[acyl-carrier-protein] dehydratase (n-C16:1), EC 4.2.1.61
   (R)-3-hydroxy-cis-palm-9-eoyl-[acyl-carrier protein] → H2O + trans-3-cis-9-palmitoleoyl-[acyl-carrier protein]  (cytosol)

23. enoyl-[acyl-carrier-protein] reductase (NADH) (n-C16:1), EC 1.3.1.9
   H+ + NADH + trans-3-cis-9-palmitoleoyl-[acyl-carrier protein] → cis-hexadec-9-enoyl-[acyl-carrier protein] (n-C16:1) + NAD+  (cytosol)

24. 3-oxoacyl-[acyl-carrier-protein] synthase (n-C18:1), EC 2.3.1.179
   H+ + cis-hexadec-9-enoyl-[acyl-carrier protein] (n-C16:1) + Malonyl-[acyl-carrier protein] → 3-oxo-cis-vacc-11-enoyl-[acyl-carrier protein] + acyl carrier protein + CO2  (cytosol)

25. 3-hydroxyacyl-[acyl-carrier-protein] dehydratase (n-C18:1), EC 4.2.1.61
   (R)-3-hydroxy-cis-vacc-11-enoyl-[acyl-carrier protein] → H2O + trans-3-cis-11-vacceoyl-[acyl-carrier protein]  (cytosol)

26. enoyl-[acyl-carrier-protein] reductase (NADH) (n-C18:1), EC 1.3.1.9
   H+ + NADH + trans-3-cis-11-vacceoyl-[acyl-carrier protein] → NAD+ + cis-octadec-11-enoyl-[acyl-carrier protein] (n-C18:1)  (cytosol)

27. 10-methyl-undecanoyl-ACPmalonyl-[acyl-carrier-protein] C-acyltransferase (decarboxylating)
   10-methyl-undecanoyl-ACP + H+ + Malonyl-[acyl-carrier protein] → 12-methyl-3-oxo-tridecanoyl-ACP + acyl carrier protein + CO2  (cytosol)
   Genes: g.240337.CDS.2256 and g.240337.CDS.2432

28. 12-methyl-3-oxo-tridecanoyl-ACPNADP+ oxidoreductase
   12-methyl-3-oxo-tridecanoyl-ACP + H+ + NADPH ⇌ 12-methyl-3-hydroxy-tridecanoyl-ACP + NADP+  (cytosol)
   Genes: g.240337.CDS.2341

29. 3-oxoacyl-[acyl-carrier-protein] synthase (n-C12:1), EC 2.3.1.41
   cis-dec-3-enoyl-[acyl-carrier protein] (n-C10:1) + H+ + Malonyl-[acyl-carrier protein] → 3-oxo-cis-dodec-5-enoyl-[acyl-carrier protein] + acyl carrier protein + CO2  (cytosol)

30. 12-methyl-tridecanoyl-ACPmalonyl-[acyl-carrier-protein] C-acyltransferase (decarboxylating)
   12-methyl-tridecanoyl-ACP + H+ + Malonyl-[acyl-carrier protein] → 14-methyl-3-oxo-pentadecanoyl-ACP + acyl carrier protein + CO2  (cytosol)
   Genes: g.240337.CDS.2256 and g.240337.CDS.2432

31. 14-methyl-3-oxo-pentadecanoyl-ACPNADP+ oxidoreductase
   14-methyl-3-oxo-pentadecanoyl-ACP + H+ + NADPH ⇌ 14-methyl-3-hydroxy-pentadecanoyl-ACP + NADP+  (cytosol)
   Genes: g.240337.CDS.2341

32. 2-methylpropionyl-ACPmalonyl-[acyl-carrier-protein] C-acyltransferase (decarboxylating)
   2-methylpropionyl-ACP,isobutyryl-ACP + H+ + Malonyl-[acyl-carrier protein] → 4-methyl-3-oxo-pentanoyl-ACP + acyl carrier protein + CO2  (cytosol)
   Genes: g.240337.CDS.2432 and g.240337.CDS.2256

33. 4-methyl-3-oxo-pentanoyl-ACPNADP+ oxidoreductase
   4-methyl-3-oxo-pentanoyl-ACP + H+ + NADPH ⇌ 4-methyl-3-hydroxy-pentanoyl-ACP + NADP+  (cytosol)
   Genes: g.240337.CDS.2341

34. 3-methylbutanoyl-ACPmalonyl-[acyl-carrier-protein] C-acyltransferase (decarboxylating)
   3-methylbutanoyl-ACP,isovaleryl-ACP + H+ + Malonyl-[acyl-carrier protein] → 5-methyl-3-oxo-hexanoyl-ACP + acyl carrier protein + CO2  (cytosol)
   Genes: g.240337.CDS.2256 and g.240337.CDS.2432

35. 5-methyl-3-oxo-hexanoyl-ACPNADP+ oxidoreductase
   5-methyl-3-oxo-hexanoyl-ACP + H+ + NADPH ⇌ 5-methyl-3-hydroxy-hexanoyl-ACP + NADP+  (cytosol)
   Genes: g.240337.CDS.2341

36. 5-methyl-3-hydroxy-hexanoyl-ACP hydro-lyase
   5-methyl-3-hydroxy-hexanoyl-ACP → 5-methyl-trans-hex-2-enoyl-ACP + H2O  (cytosol)
   Genes: unknown gene

37. 5-methyl-trans-hex-2-enoyl-ACPNAD+ oxidoreductase (A-specific)
   5-methyl-trans-hex-2-enoyl-ACP + H+ + NADH → 5-methyl-hexanoyl-ACP + NAD+  (cytosol)
   Genes: unknown gene

38. 5-methyl-hexanoyl-ACPmalonyl-[acyl-carrier-protein] C-acyltransferase (decarboxylating)
   5-methyl-hexanoyl-ACP + H+ + Malonyl-[acyl-carrier protein] → 7-methyl-3-oxo-octanoyl-ACP + acyl carrier protein + CO2  (cytosol)
   Genes: g.240337.CDS.2256 and g.240337.CDS.2432

39. 7-methyl-3-oxo-octanoyl-ACPNADP+ oxidoreductase
   7-methyl-3-oxo-octanoyl-ACP + H+ + NADPH ⇌ 7-methyl-3-hydroxy-octanoyl-ACP + NADP+  (cytosol)
   Genes: g.240337.CDS.2341

40. 7-methyl-3-hydroxy-octanoyl-ACP hydro-lyase
   7-methyl-3-hydroxy-octanoyl-ACP → 7-methyl-trans-oct-2-enoyl-ACP + H2O  (cytosol)
   Genes: unknown gene

41. 7mtoct2eACP[c][e]:nad[c]P+ oxidoreductase (A-specific)
   7-methyl-trans-oct-2-enoyl-ACP + H+ + NADPH → 7-methyl-octanoyl-ACP + NADP+  (cytosol)
   Genes: unknown gene

42. 7-methyl-octanoyl-ACPmalonyl-[acyl-carrier-protein] C-acyltransferase (decarboxylating)
   7-methyl-octanoyl-ACP + H+ + Malonyl-[acyl-carrier protein] → 9-methyl-3-oxo-decanoyl-ACP + acyl carrier protein + CO2  (cytosol)
   Genes: g.240337.CDS.2256 and g.240337.CDS.2432

43. 9-methyl-3-oxo-decanoyl-ACPNADP+ oxidoreductase
   9-methyl-3-oxo-decanoyl-ACP + H+ + NADPH ⇌ 9-methyl-3-hydroxy-decanoyl-ACP + NADP+  (cytosol)
   Genes: g.240337.CDS.2341

44. 9-methyl-3-hydroxy-decanoyl-ACP hydro-lyase
   9-methyl-3-hydroxy-decanoyl-ACP → 9-methyl-trans-dec-2-enoyl-ACP + H2O  (cytosol)
   Genes: unknown gene

45. 9-methyl-trans-dec-2-enoyl-ACPNAD+ oxidoreductase (A-specific)
   9-methyl-trans-dec-2-enoyl-ACP + H+ + NADH → 9-methyl-decanoyl-ACP + NAD+  (cytosol)
   Genes: unknown gene

46. 9-methyl-decanoyl-ACPmalonyl-[acyl-carrier-protein] C-acyltransferase (decarboxylating)
   9-methyl-decanoyl-ACP + H+ + Malonyl-[acyl-carrier protein] → 11-methyl-3-oxo-dodecanoyl-ACP + acyl carrier protein + CO2  (cytosol)
   Genes: g.240337.CDS.2432 and g.240337.CDS.2256

47. 11-methyl-3-oxo-dodecanoyl-ACPNADP+ oxidoreductase
   11-methyl-3-oxo-dodecanoyl-ACP + H+ + NADPH ⇌ 11-methyl-3-hydroxy-dodecanoyl-ACP + NADP+  (cytosol)
   Genes: g.240337.CDS.2341

48. 11-methyl-3-hydroxy-dodecanoyl-ACP hydro-lyase
   11-methyl-3-hydroxy-dodecanoyl-ACP → 11-methyl-trans-dodec-2-enoyl-ACP + H2O  (cytosol)
   Genes: unknown gene

49. 11-methyl-trans-dodec-2-enoyl-ACPNAD+ oxidoreductase (A-specific)
   11-methyl-trans-dodec-2-enoyl-ACP + H+ + NADH → 11-methyl-dodecanoyl-ACP + NAD+  (cytosol)
   Genes: unknown gene

50. 11-methyl-dodecanoyl-ACPmalonyl-[acyl-carrier-protein] C-acyltransferase (decarboxylating)
   11-methyl-dodecanoyl-ACP + H+ + Malonyl-[acyl-carrier protein] → 13-methyl-3-oxo-tetra-decanoyl-ACP + acyl carrier protein + CO2  (cytosol)
   Genes: g.240337.CDS.2256 and g.240337.CDS.2432

51. 13-methyl-3-oxo-tetra-decanoyl-ACPNADP+ oxidoreductase
   13-methyl-3-oxo-tetra-decanoyl-ACP + H+ + NADPH ⇌ 13-methyl-3-hydroxy-tetra-decanoyl-ACP + NADP+  (cytosol)
   Genes: g.240337.CDS.2341

52. 13-methyl-3-hydroxy-tetra-decanoyl-ACP hydro-lyase
   13-methyl-3-hydroxy-tetra-decanoyl-ACP → 13-methyl-trans-tetra-dec-2-enoyl-ACP + H2O  (cytosol)
   Genes: unknown gene

53. 13-methyl-trans-tetra-dec-2-enoyl-ACPNAD+ oxidoreductase (A-specific)
   13-methyl-trans-tetra-dec-2-enoyl-ACP + H+ + NADH → 13-methyl-tetra-decanoyl-ACP + NAD+  (cytosol)
   Genes: unknown gene

54. 13-methyl-tetra-decanoyl-ACPmalonyl-[acyl-carrier-protein] C-acyltransferase (decarboxylating)
   13-methyl-tetra-decanoyl-ACP + H+ + Malonyl-[acyl-carrier protein] → 15-methyl-3-oxo-hexa-decanoyl-ACP + acyl carrier protein + CO2  (cytosol)
   Genes: g.240337.CDS.2256 and g.240337.CDS.2432

55. 15-methyl-3-oxo-hexa-decanoyl-ACPNADP+ oxidoreductase
   15-methyl-3-oxo-hexa-decanoyl-ACP + H+ + NADPH ⇌ 15-methyl-3-hydroxy-hexa-decanoyl-ACP + NADP+  (cytosol)
   Genes: g.240337.CDS.2341

56. 15-methyl-3-hydroxy-hexa-decanoyl-ACP hydro-lyase
   15-methyl-3-hydroxy-hexa-decanoyl-ACP → 15-methyl-trans-hexa-dec-2-enoyl-ACP + H2O  (cytosol)
   Genes: unknown gene

57. 15-methyl-trans-hexa-dec-2-enoyl-ACPNAD+ oxidoreductase (A-specific)
   15-methyl-trans-hexa-dec-2-enoyl-ACP + H+ + NADH → 15-methyl-hexa-decanoyl-ACP + NAD+  (cytosol)
   Genes: unknown gene

58. 4-methyl-3-oxo-hexanoyl-ACPmalonyl-[acyl-carrier-protein] C-acyltransferase (decarboxylating)
   2-methylbutanoyl-ACP,2-methylbutyryl-ACP + H+ + Malonyl-[acyl-carrier protein] → 4-methyl-3-oxo-hexanoyl-ACP + acyl carrier protein + CO2  (cytosol)
   Genes: g.240337.CDS.2256 and g.240337.CDS.2432

59. 4-methyl-3-oxo-hexanoyl-ACPNADP+ oxidoreductase
   4-methyl-3-oxo-hexanoyl-ACP + H+ + NADPH ⇌ 4-methyl-3-hydroxy-hexanoyl-ACP + NADP+  (cytosol)
   Genes: g.240337.CDS.2341

60. 4-methyl-3-hydroxy-hexanoyl-ACP hydro-lyase
   4-methyl-3-hydroxy-hexanoyl-ACP → 4-methyl-trans-hex-2-enoyl-ACP + H2O  (cytosol)
   Genes: unknown gene

61. 4-methyl-trans-hex-2-enoyl-ACPNAD+ oxidoreductase (A-specific)
   4-methyl-trans-hex-2-enoyl-ACP + H+ + NADH → 4-methyl-hexanoyl-ACP + NAD+  (cytosol)
   Genes: unknown gene

62. 4-methyl-hexanoyl-ACPmalonyl-[acyl-carrier-protein] C-acyltransferase (decarboxylating)
   4-methyl-hexanoyl-ACP + H+ + Malonyl-[acyl-carrier protein] → 6-methyl-3-oxo-octanoyl-ACP + acyl carrier protein + CO2  (cytosol)
   Genes: g.240337.CDS.2432 and g.240337.CDS.2256

63. 6-methyl-3-oxo-octanoyl-ACPNADP+ oxidoreductase
   6-methyl-3-oxo-octanoyl-ACP + H+ + NADPH ⇌ 6-methyl-3-hydroxy-octanoyl-ACP + NADP+  (cytosol)
   Genes: g.240337.CDS.2341

64. 6-methyl-3-hydroxy-octanoyl-ACP hydro-lyase
   6-methyl-3-hydroxy-octanoyl-ACP → 6-methyl-trans-oct-2-enoyl-ACP + H2O  (cytosol)
   Genes: unknown gene

65. 6mtoct2eACP[c][e]:nad[c]P+ oxidoreductase (A-specific)
   6-methyl-trans-oct-2-enoyl-ACP + H+ + NADPH → 6-methyl-octanoyl-ACP + NADP+  (cytosol)
   Genes: unknown gene

66. 6-methyl-octanoyl-ACPmalonyl-[acyl-carrier-protein] C-acyltransferase (decarboxylating)
   6-methyl-octanoyl-ACP + H+ + Malonyl-[acyl-carrier protein] → 8-methyl-3-oxo-decanoyl-ACP + acyl carrier protein + CO2  (cytosol)
   Genes: g.240337.CDS.2256 and g.240337.CDS.2432

67. 8-methyl-3-oxo-decanoyl-ACPNADP+ oxidoreductase
   8-methyl-3-oxo-decanoyl-ACP + H+ + NADPH ⇌ 8-methyl-3-hydroxy-decanoyl-ACP + NADP+  (cytosol)
   Genes: g.240337.CDS.2341

68. 8-methyl-3-hydroxy-decanoyl-ACP hydro-lyase
   8-methyl-3-hydroxy-decanoyl-ACP → 8-methyl-trans-dec-2-enoyl-ACP + H2O  (cytosol)
   Genes: unknown gene

69. 8-methyl-trans-dec-2-enoyl-ACPNAD+ oxidoreductase (A-specific)
   8-methyl-trans-dec-2-enoyl-ACP + H+ + NADH → 8-methyl-decanoyl-ACP + NAD+  (cytosol)
   Genes: unknown gene

70. 8-methyl-decanoyl-ACPmalonyl-[acyl-carrier-protein] C-acyltransferase (decarboxylating)
   8-methyl-decanoyl-ACP + H+ + Malonyl-[acyl-carrier protein] → 10-methyl-3-oxo-dodecanoyl-ACP + acyl carrier protein + CO2  (cytosol)
   Genes: g.240337.CDS.2432 and g.240337.CDS.2256

71. 10-methyl-3-oxo-dodecanoyl-ACPNADP+ oxidoreductase
   10-methyl-3-oxo-dodecanoyl-ACP + H+ + NADPH ⇌ 10-methyl-3-hydroxy-dodecanoyl-ACP + NADP+  (cytosol)
   Genes: g.240337.CDS.2341

72. 10-methyl-3-hydroxy-dodecanoyl-ACP hydro-lyase
   10-methyl-3-hydroxy-dodecanoyl-ACP → 10-methyl-trans-dodec-2-enoyl-ACP + H2O  (cytosol)
   Genes: unknown gene

73. 10mtddec2eACP[c][e]:nad[c]P+ oxidoreductase (A-specific)
   10-methyl-trans-dodec-2-enoyl-ACP + H+ + NADPH → 10-methyl-dodecanoyl-ACP + NADP+  (cytosol)
   Genes: unknown gene

74. 10-methyl-dodecanoyl-ACPmalonyl-[acyl-carrier-protein] C-acyltransferase (decarboxylating)
   10-methyl-dodecanoyl-ACP + H+ + Malonyl-[acyl-carrier protein] → 12-methyl-3-oxo-tetra-decanoyl-ACP + acyl carrier protein + CO2  (cytosol)
   Genes: g.240337.CDS.2432 and g.240337.CDS.2256

75. 12-methyl-3-oxo-tetra-decanoyl-ACPNADP+ oxidoreductase
   12-methyl-3-oxo-tetra-decanoyl-ACP + H+ + NADPH ⇌ 12-methyl-3-hydroxy-tetra-decanoyl-ACP + NADP+  (cytosol)
   Genes: g.240337.CDS.2341

76. 12-methyl-3-hydroxy-tetra-decanoyl-ACP hydro-lyase
   12-methyl-3-hydroxy-tetra-decanoyl-ACP → 12-methyl-trans-tetra-dec-2-enoyl-ACP + H2O  (cytosol)
   Genes: unknown gene

77. 12-methyl-trans-tetra-dec-2-enoyl-ACPNAD+ oxidoreductase (A-specific)
   12-methyl-trans-tetra-dec-2-enoyl-ACP + H+ + NADH → 12-methyl-tetra-decanoyl-ACP + NAD+  (cytosol)
   Genes: unknown gene

78. 12-methyl-tetra-decanoyl-ACPmalonyl-[acyl-carrier-protein] C-acyltransferase (decarboxylating)
   12-methyl-tetra-decanoyl-ACP + H+ + Malonyl-[acyl-carrier protein] → 14-methyl-3-oxo-hexa-decanoyl-ACP + acyl carrier protein + CO2  (cytosol)
   Genes: g.240337.CDS.2432 and g.240337.CDS.2256

79. 14-methyl-3-oxo-hexa-decanoyl-ACPNADP+ oxidoreductase
   14-methyl-3-oxo-hexa-decanoyl-ACP + H+ + NADPH ⇌ 14-methyl-3-hydroxy-hexa-decanoyl-ACP + NADP+  (cytosol)
   Genes: g.240337.CDS.2341

80. 14-methyl-3-hydroxy-hexa-decanoyl-ACP hydro-lyase
   14-methyl-3-hydroxy-hexa-decanoyl-ACP → 14-methyl-trans-hexa-dec-2-enoyl-ACP + H2O  (cytosol)
   Genes: unknown gene

81. 14-methyl-trans-hexa-dec-2-enoyl-ACPNAD+ oxidoreductase (A-specific)
   14-methyl-trans-hexa-dec-2-enoyl-ACP + H+ + NADH → 14-methyl-hexa-decanoyl-ACP + NAD+  (cytosol)
   Genes: unknown gene

82. 4-methyl-pentanoyl-ACPmalonyl-[acyl-carrier-protein] C-acyltransferase (decarboxylating)
   4-methyl-pentanoyl-ACP + H+ + Malonyl-[acyl-carrier protein] → 6-methyl-3-oxo-heptanoyl-ACP + acyl carrier protein + CO2  (cytosol)
   Genes: g.240337.CDS.2432 and g.240337.CDS.2256

83. 6-methyl-3-oxo-heptanoyl-ACPNADP+ oxidoreductase
   6-methyl-3-oxo-heptanoyl-ACP + H+ + NADPH ⇌ 6-methyl-3-hydroxy-heptanoyl-ACP + NADP+  (cytosol)
   Genes: g.240337.CDS.2341

84. 6-methyl-heptanoyl-ACPmalonyl-[acyl-carrier-protein] C-acyltransferase (decarboxylating)
   6-methyl-heptanoyl-ACP + H+ + Malonyl-[acyl-carrier protein] → 8-methyl-3-oxo-nonanoyl-ACP + acyl carrier protein + CO2  (cytosol)
   Genes: g.240337.CDS.2432 and g.240337.CDS.2256

85. 8-methyl-3-oxo-nonanoyl-ACPNADP+ oxidoreductase
   8-methyl-3-oxo-nonanoyl-ACP + H+ + NADPH ⇌ 8-methyl-3-hydroxy-nonanoyl-ACP + NADP+  (cytosol)
   Genes: g.240337.CDS.2341

86. 8-methyl-nonanoyl-ACPmalonyl-[acyl-carrier-protein] C-acyltransferase (decarboxylating)
   8-methyl-nonanoyl-ACP + H+ + Malonyl-[acyl-carrier protein] → 10-methyl-3-oxo-undecanoyl-ACP + acyl carrier protein + CO2  (cytosol)
   Genes: g.240337.CDS.2256 and g.240337.CDS.2432

87. 10-methyl-3-oxo-undecanoyl-ACPNADP+ oxidoreductase
   10-methyl-3-oxo-undecanoyl-ACP + H+ + NADPH ⇌ 10-methyl-3-hydroxy-undecanoyl-ACP + NADP+  (cytosol)
   Genes: g.240337.CDS.2341

88. fatty-acid--CoA ligase (tetradecanoate)
   ATP + CoA + tetradecanoate (n-C14:0) ⇌ AMP + Diphosphate + Tetradecanoyl-CoA (n-C14:0CoA)  (cytosol)
   Genes: g.240337.CDS.1721

89. fatty-acid--CoA ligase (hexadecanoate), EC 6.2.1.3
   ATP + CoA + Hexadecanoate (n-C16:0) ⇌ AMP + Palmitoyl-CoA (n-C16:0CoA) + Diphosphate  (cytosol)
   Genes: g.240337.CDS.1721

90. Fatty-Acid- Coenzyme A Ligase (Hexadecenoate)
   ATP + CoA + Hexadecenoate (n-C16:1) ⇌ AMP + Hexadecenoyl-CoA (n-C16:1CoA) + Diphosphate  (cytosol)
   Genes: g.240337.CDS.1721

91. fatty-acid--CoA ligase (octadecanoate), EC 6.2.1.3
   ATP + CoA + octadecanoate (n-C18:0) ⇌ AMP + Diphosphate + Stearoyl-CoA (n-C18:0CoA)  (cytosol)
   Genes: g.240337.CDS.1721

92. fatty-acid--CoA ligase (octadecenoate)
   ATP + CoA + octadecenoate (n-C18:1) ⇌ AMP + Octadecenoyl-CoA (n-C18:1CoA) + Diphosphate  (cytosol)
   Genes: g.240337.CDS.1721

93. fatty-acid--CoA ligase (ANTEISO15)
   ATP + CoA + Fatty acid (Anteiso-C15:0) ⇌ fa4coa,Anteiso-C15:0 CoA Anteisopentadecanoyl-CoA + AMP + Diphosphate  (cytosol)
   Genes: g.240337.CDS.1721

94. fatty-acid--CoA ligase (ANTEISO17)
   ATP + CoA + Fatty acid (Anteiso-C17:0) ⇌ fa12coa,Anteiso-C17:0 CoA Anteisoheptadecanoyl-CoA + AMP + Diphosphate  (cytosol)
   Genes: g.240337.CDS.1721

95. fatty-acid--CoA ligase (ISO14)
   ATP + CoA + Fatty acid (Iso-C14:0) ⇌ AMP + fa1coa,Iso-C14:0 CoA Isotetradecanoyl-CoA + Diphosphate  (cytosol)
   Genes: g.240337.CDS.1721

96. fatty-acid--CoA ligase (ISO15)
   ATP + CoA + Fatty acid (Iso-C15:0) ⇌ AMP + fa3coa,Iso-C15:0 CoA Isopentadecanoyl-CoA + Diphosphate  (cytosol)
   Genes: g.240337.CDS.1721

97. fatty-acid--CoA ligase (ISO16)
   ATP + CoA + Fatty acid (iso-C16:0) ⇌ AMP + fa6coa,Iso-C16:0 CoA Isohexadecanoyl-CoA + Diphosphate  (cytosol)
   Genes: g.240337.CDS.1721

98. fatty-acid--CoA ligase (ISO17)
   ATP + CoA + Fatty acid (Iso-C17:0) ⇌ AMP + fa11coa, Iso-C17:0 CoA Isoheptadecanoyl-CoA + Diphosphate  (cytosol)
   Genes: g.240337.CDS.1721

99. beta-ketoacyl-ACP synthase, EC 2.3.1.-, 2.3.1.179, 2.3.1.180
   Acetyl-ACP + H+ + Malonyl-[acyl-carrier protein] → acyl carrier protein + Acetoacetyl-ACP + CO2  (cytosol)
   Genes: g.240337.CDS.2256 and g.240337.CDS.2432

100. 3-oxoacyl-[acyl-carrier-protein] reductase (n-C4:0), EC 1.1.1.100
   Acetoacetyl-ACP + H+ + NADPH ⇌ (3R)-3-Hydroxyacyl-[acyl-carrier protein] + NADP+  (cytosol)
   Genes: g.240337.CDS.2341

101. 3-hydroxyacyl-[acyl-carrier-protein] dehydratase (n-C4:0), EC 4.2.1.58
   (3R)-3-Hydroxyacyl-[acyl-carrier protein] → But-2-enoyl-[acyl-carrier protein] + H2O  (cytosol)

102. enoyl-[acyl-carrier-protein] reductase (NADH) (n-C4:0), EC 2.3.1.-
   But-2-enoyl-[acyl-carrier protein] + H+ + NADH → Butyryl-ACP (n-C4:0ACP) + NAD+  (cytosol)

103. 3-oxoacyl-[acyl-carrier-protein] synthase (n-C6:0), EC 2.3.1.86
   Butyryl-ACP (n-C4:0ACP) + H+ + Malonyl-[acyl-carrier protein] → 3-Oxohexanoyl-[acyl-carrier protein] + acyl carrier protein + CO2  (cytosol)
   Genes: g.240337.CDS.2256 and g.240337.CDS.2432

104. 3-oxoacyl-[acyl-carrier-protein] reductase (n-C6:0), EC 1.1.1.100, 2.3.1.-, 2.3.1.85
   3-Oxohexanoyl-[acyl-carrier protein] + H+ + NADPH ⇌ (R)-3-Hydroxyhexanoyl-[acyl-carrier protein] + NADP+  (cytosol)
   Genes: g.240337.CDS.2341

105. 3-hydroxyacyl-[acyl-carrier-protein] dehydratase (n-C6:0), EC 2.3.1.-, 2.3.1.85, 2.3.1.86
   (R)-3-Hydroxyhexanoyl-[acyl-carrier protein] → H2O + trans-Hex-2-enoyl-[acyl-carrier protein]  (cytosol)

106. enoyl-[acyl-carrier-protein] reductase (NADH) (n-C6:0), EC 2.3.1.-
   H+ + NADH + trans-Hex-2-enoyl-[acyl-carrier protein] → Hexanoyl-ACP (n-C6:0ACP) + NAD+  (cytosol)

107. 3-oxoacyl-[acyl-carrier-protein] synthase (n-C8:0), EC 2.3.1.86
   H+ + Hexanoyl-ACP (n-C6:0ACP) + Malonyl-[acyl-carrier protein] → 3-Oxooctanoyl-[acyl-carrier protein] + acyl carrier protein + CO2  (cytosol)
   Genes: g.240337.CDS.2432 and g.240337.CDS.2256

108. 3-oxoacyl-[acyl-carrier-protein] reductase (n-C8:0), EC 1.1.1.100, 2.3.1.-, 2.3.1.85
   3-Oxooctanoyl-[acyl-carrier protein] + H+ + NADPH ⇌ (R)-3-Hydroxyoctanoyl-[acyl-carrier protein] + NADP+  (cytosol)
   Genes: g.240337.CDS.2341

109. 3-hydroxyacyl-[acyl-carrier-protein] dehydratase (n-C8:0), EC 2.3.1.-, 2.3.1.85, 2.3.1.86
   (R)-3-Hydroxyoctanoyl-[acyl-carrier protein] → H2O + trans-Oct-2-enoyl-[acyl-carrier protein]  (cytosol)

110. enoyl-[acyl-carrier-protein] reductase (NADH) (n-C8:0), EC 2.3.1.-
   H+ + NADH + trans-Oct-2-enoyl-[acyl-carrier protein] → NAD+ + Octanoyl-ACP (n-C8:0ACP)  (cytosol)

111. 3-oxoacyl-[acyl-carrier-protein] synthase (n-C10:0), EC 2.3.1.86
   H+ + Malonyl-[acyl-carrier protein] + Octanoyl-ACP (n-C8:0ACP) → 3-Oxodecanoyl-[acyl-carrier protein] + acyl carrier protein + CO2  (cytosol)
   Genes: g.240337.CDS.2256 and g.240337.CDS.2432

112. 3-oxoacyl-[acyl-carrier-protein] reductase (n-C10:0), EC 1.1.1.100, 2.3.1.-, 2.3.1.85
   3-Oxodecanoyl-[acyl-carrier protein] + H+ + NADPH ⇌ (R)-3-Hydroxydecanoyl-[acyl-carrier protein] + NADP+  (cytosol)
   Genes: g.240337.CDS.2341

113. 3-hydroxyacyl-[acyl-carrier-protein] dehydratase (n-C10:0), EC 2.3.1.-, 2.3.1.85, 2.3.1.86
   (R)-3-Hydroxydecanoyl-[acyl-carrier protein] → H2O + trans-Dec-2-enoyl-[acyl-carrier protein]  (cytosol)

114. enoyl-[acyl-carrier-protein] reductase (NADH) (n-C10:0), EC 2.3.1.-
   H+ + NADH + trans-Dec-2-enoyl-[acyl-carrier protein] → Decanoyl-ACP (n-C10:0ACP) + NAD+  (cytosol)

115. 3-oxoacyl-[acyl-carrier-protein] synthase (n-C12:0), EC 2.3.1.86
   Decanoyl-ACP (n-C10:0ACP) + H+ + Malonyl-[acyl-carrier protein] → 3-Oxododecanoyl-[acyl-carrier protein] + acyl carrier protein + CO2  (cytosol)
   Genes: g.240337.CDS.2432 and g.240337.CDS.2256

116. 3-oxoacyl-[acyl-carrier-protein] reductase (n-C12:0), EC 1.1.1.100, 2.3.1.-, 2.3.1.85
   3-Oxododecanoyl-[acyl-carrier protein] + H+ + NADPH ⇌ (R)-3-Hydroxydodecanoyl-[acyl-carrier protein] + NADP+  (cytosol)
   Genes: g.240337.CDS.2341

117. 3-hydroxyacyl-[acyl-carrier-protein] dehydratase (n-C12:0), EC 2.3.1.-, 2.3.1.85, 2.3.1.86
   (R)-3-Hydroxydodecanoyl-[acyl-carrier protein] → H2O + trans-Dodec-2-enoyl-[acyl-carrier protein]  (cytosol)

118. enoyl-[acyl-carrier-protein] reductase (NADH) (n-C12:0), EC 2.3.1.-
   H+ + NADH + trans-Dodec-2-enoyl-[acyl-carrier protein] → Dodecanoyl-ACP (n-C12:0ACP) + NAD+  (cytosol)

Subsystem: Fatty acid synthesis